Quorum sensing - Mesomycoplasma hyopneumoniae J
KEGG pathway mhj02024
Organism: Mesomycoplasma hyopneumoniae J (Prokaryotes > Bacteria > Mycoplasmatota > Mesomycoplasma)
Derived from the reference map by orthology, which does not show that the pathway is active here.
Class: Cellular Processes > Cellular community - prokaryotes

Genes:
* secA (MHJ_0082): preprotein translocase subunit SecA [K03070; EC 7.4.2.8]
* MHJ_0638: preprotein translocase subunit SecE [K03073]
* MHJ_0677: preprotein translocase subunit SecG [K03075]
* secY (MHJ_0171): preprotein translocase subunit SecY [K03076]
* ffh (MHJ_0053): signal recognition particle subunit SRP54 [K03106; EC 3.6.5.4]
* ftsY (MHJ_0008): fused signal recognition particle receptor [K03110]
* MHJ_0674: YidC/Oxa1 family membrane protein insertase [K03217]
* oppF-1 (MHJ_0211): oligopeptide transport system ATP-binding protein [K10823]
* oppF (MHJ_0498): oligopeptide transport system ATP-binding protein [K10823]
* secD (MHJ_0233): SecD/SecF fusion protein [K12257]
* MHJ_0213: oligopeptide transport system substrate-binding protein [K15580]
* oppB-1 (MHJ_0208): oligopeptide transport system permease protein [K15581]
* oppB (MHJ_0501): oligopeptide transport system permease protein [K15581]
* oppC-1 (MHJ_0209): oligopeptide transport system permease protein [K15582]
* oppC (MHJ_0500): oligopeptide transport system permease protein [K15582]
* oppD-1 (MHJ_0210): oligopeptide transport system ATP-binding protein [K15583]
* oppD (MHJ_0499): oligopeptide transport system ATP-binding protein [K15583]
